Pathway: Teichoic acid biosynthesis - Pseudomonas sp. Y39-6
KEGG pathway psyq00552
Organism: Pseudomonas sp. Y39-6 (Prokaryotes > Bacteria > other Gammaproteobacteria > Pseudomonas)
Derived from the reference map by orthology, which does not show that the pathway is active here.
Class: Metabolism > Glycan biosynthesis and metabolism

Teichoic acids (TAs) are a class of cell surface glycopolymers found in the cell wall of Gram-positive bacteria. They are anionic polymers consisting of glycerol phosphate (GroP) or ribitol phosphate (RboP) repeat units linked by phosphodiester bonds. There are two types of teichoic acids: wall teichoic acid (WTA), which is attached to peptidoglycan by a disaccharide linkage unit, and lipoteichoic acid (LTA), which is attached to the plasma membrane by the Glc-DAG anchor. The repat units of both WTA and LTA may further be modified by glycosyl residues and/or D-alanine esters, generating structural variations.

Reactions:
di-trans,poly-cis-Undecaprenyl diphosphate => di-trans,poly-cis-Undecaprenyl phosphate. di-trans,poly-cis-Undecaprenyl diphosphate + H2O <=> di-trans,poly-cis-Undecaprenyl phosphate + Orthophosphate (R05627, EC 3.6.1.27). Catalysed by undecaprenyl-diphosphatase: HXW90_13905, HXW90_18460.
UDP-N-acetyl-alpha-D-glucosamine => UDP-2-acetamido-4-dehydro-2,6-dideoxyglucose. UDP-N-acetyl-alpha-D-glucosamine <=> UDP-2-acetamido-4-dehydro-2,6-dideoxyglucose + H2O (R10266, EC 4.2.1.135). Catalysed by UDP-N-acetylglucosamine 4,6-dehydratase: HXW90_09065.
